Reactions with no subsystem in an organism or community that the file does not name (part 42 of 55)
Subsystem of kbase_com (YunliEricHsieh/IMIC), a genome-scale metabolic model of an organism or community that the file does not name. It holds 17801 reactions and 8710 genes.

reaction | equation | compartment | EC | gene rule | PMID
MNXR145633_c1_r | MNXM1104617 + MNXM1106068 -> MNXM9 + MNXM1104039 | cytosol_1 | - | HLX43_08115 | -
MNXR145637_c1_r | MNXM1104039 + MNXM1106068 -> MNXM9 + MNXM1093344 | cytosol_1 | - | HLX43_00485 | -
MNXR145637_c1 | MNXM9 + MNXM1093344 -> MNXM1104039 + MNXM1106068 | cytosol_1 | - | HLX43_15810 | -
MNXR145051_c1 | MNXM3 + MNXM1106068 -> MNXM11 + MNXM1105977 | cytosol_1 | - | HLX43_04055 | -
MNXR133779_c1 | MNXM1106068 + MNXM394 -> MNXM11 + MNXM1105949 | cytosol_1 | - | HLX43_02265 | -
MNXR133780_c1 | MNXM1105949 -> H2O + MNXM1104509 | cytosol_1 | - | HLX43_05550 and HLX43_10350 | -
MNXR146516_c1 | MNXM1104509 -> MNXM1104310 | cytosol_1 | - | HLX43_09930 | -
MNXR146516_c1_r | MNXM1104310 -> MNXM1104509 | cytosol_1 | - | (HLX43_02315 and HLX43_02310) or (HLX43_06705 and HLX43_03575) | -
MNXR146520_c1_r | MNXM1 + MNXM738702 + MNXM1104310 -> MNXM5 + MNXM1106112 | cytosol_1 | - | HLX43_00435 and HLX43_05895 | -
MNXR146520_c1 | MNXM5 + MNXM1106112 -> MNXM1 + MNXM738702 + MNXM1104310 | cytosol_1 | - | HLX43_09645 | -
MNXR190018_c1 | MNXM1 + MNXM3 + MNXM729643 -> MNXM332 + MNXM1103715 | cytosol_1 | - | HLX43_06705 and HLX43_03575 | -
MNXR144963_c1 | MNXM1 + MNXM29 + MNXM741253 -> MNXM13 + MNXM740461 | cytosol_1 | - | HLX43_10535 | -
MNXR102180_c1 | MNXM1 + MNXM1602 -> MNXM13 + MNXM404 | cytosol_1 | - | HLX43_09735 | -
MNXR191144_c1_r | MNXM10 + MNXM729302 + MNXM1 + MNXM404 -> MNXM8 + H2O + MNXM1106761 | cytosol_1 | - | HLX43_00485 | -
MNXR191144_c1 | MNXM8 + H2O + MNXM1106761 -> MNXM10 + MNXM729302 + MNXM1 + MNXM404 | cytosol_1 | - | (HLX43_06930 and HLX43_01335) or HLX43_01340 | -
MNXR149092_c1 | MNXM10 + MNXM1 + MNXM728711 -> MNXM8 + MNXM728536 | cytosol_1 | - | HLX43_05550 and HLX43_10350 | -
MNXR134955_c1 | MNXM731940 + MNXM728536 -> MNXM13 + MNXM740696 + MNXM10116 | cytosol_1 | - | HLX43_11845 | -
MNXR151219_c1 | MNXM3 + MNXM402 + MNXM740696 -> MNXM1 + MNXM11 + MNXM728294 + MNXM726235 | cytosol_1 | - | HLX43_05135 | -
MNXR192391_c1 | MNXM1 + MNXM1105937 + MNXM1104283 -> MNXM1105762 + MNXM1104173 | cytosol_1 | - | HLX43_05360 | -
MNXR105373_c1_r | H2O + MNXM1104173 -> MNXM1104726 | cytosol_1 | - | - | -
MNXR105373_c1 | MNXM1104726 -> H2O + MNXM1104173 | cytosol_1 | - | HLX43_05550 and HLX43_10350 | -
MNXR192393_c1_r | MNXM1105762 + MNXM1104633 -> MNXM1 + MNXM1105937 + MNXM1106160 | cytosol_1 | - | HLX43_14645 or (HLX43_03595 and HLX43_09050 and HLX43_07575) | -
MNXR192393_c1 | MNXM1 + MNXM1105937 + MNXM1106160 -> MNXM1105762 + MNXM1104633 | cytosol_1 | - | HLX43_06680 | -
MNXR192055_c1_r | H2O + MNXM1104633 -> MNXM1106166 | cytosol_1 | - | HLX43_11275 and HLX43_06495 | -
MNXR192055_c1 | MNXM1106166 -> H2O + MNXM1104633 | cytosol_1 | - | HLX43_11475 and HLX43_14510 and HLX43_07285 | -
MNXR192173_c1_r | MNXM1105762 + MNXM1104717 -> MNXM1 + MNXM1105937 + MNXM1103616 | cytosol_1 | - | HLX43_10535 | -
MNXR190498_c1 | MNXM1104266 + MNXM1103616 -> MNXM727276 + MNXM1093448 | cytosol_1 | - | HLX43_09645 | -
MNXR190498_c1_r | MNXM727276 + MNXM1093448 -> MNXM1104266 + MNXM1103616 | cytosol_1 | - | HLX43_00795 | -
MNXR192173_c1 | MNXM1 + MNXM1105937 + MNXM1103616 -> MNXM1105762 + MNXM1104717 | cytosol_1 | - | HLX43_01410 | -
MNXR153431_c1_r | H2O + MNXM1104717 -> MNXM1104721 | cytosol_1 | - | HLX43_10535 | -
MNXR153431_c1 | MNXM1104721 -> H2O + MNXM1104717 | cytosol_1 | - | HLX43_10535 | -
MNXR190690_c1 | H2O + MNXM1104266 + MNXM480 -> MNXM727276 + MNXM1872 | cytosol_1 | - | HLX43_04695 and HLX43_00360 | -
MNXR95434_c1_r | MNXM741173 + MNXM1872 -> MNXM20 + MNXM164994 | cytosol_1 | - | HLX43_09775 | -
MNXR95434_c1 | MNXM20 + MNXM164994 -> MNXM741173 + MNXM1872 | cytosol_1 | - | HLX43_09570 or (HLX43_13290 and HLX43_13295) | -
MNXR100277_c1 | MNXM3 + MNXM741173 -> MNXM40333 + MNXM1280 | cytosol_1 | - | HLX43_16140 and HLX43_05435 | -
MNXR99896_c1 | MNXM1 + MNXM738702 + MNXM1280 -> MNXM9 + MNXM5 + MNXM1093051 | cytosol_1 | - | HLX43_11855 | -
MNXR153703_c1 | MNXM1093051 -> H2O + MNXM1 + MNXM1105060 | cytosol_1 | - | HLX43_05430 | -
MNXR102303_c1_r | MNXM10 + 2 MNXM1 + MNXM1105060 -> MNXM8 + MNXM114 | cytosol_1 | - | HLX43_14845 or (HLX43_14280 and HLX43_14850) | -
MNXR188214_c1 | MNXM8 + MNXM1104693 -> MNXM10 + MNXM1 + MNXM1104585 | cytosol_1 | - | HLX43_11890 | -
MNXR149084_c1 | MNXM10 + 2 MNXM1 + MNXM728724 -> MNXM8 + MNXM728548 | cytosol_1 | - | HLX43_05780 and HLX43_09815 and HLX43_12460 | -
MNXR149091_c1 | MNXM731940 + MNXM728548 -> MNXM13 + MNXM740696 + MNXM728603 | cytosol_1 | - | HLX43_07940 or HLX43_07940 | -
MNXR152849_c1 | MNXM1104266 + MNXM740696 -> MNXM727276 + MNXM727677 | cytosol_1 | - | HLX43_11200 | -
MNXR134816_c1 | MNXM3 + MNXM727276 + MNXM4586 -> MNXM11 + MNXM728294 + MNXM5745 | cytosol_1 | - | HLX43_08045 or HLX43_08045 or HLX43_09775 | -
MNXR142232_c1_r | MNXM1 + MNXM728294 + MNXM96075 -> MNXM1104306 + MNXM729239 | cytosol_1 | - | (HLX43_02315 and HLX43_02310) or (HLX43_06705 and HLX43_03575) | -
MNXR142232_c1 | MNXM1104306 + MNXM729239 -> MNXM1 + MNXM728294 + MNXM96075 | cytosol_1 | - | HLX43_05200 and HLX43_05205 | -
MNXR97207_c1 | H2O + MNXM1 + MNXM704 -> MNXM492 + MNXM729302 | cytosol_1 | - | HLX43_05895 and HLX43_00435 | -
MNXR97817_c1 | MNXM492 + MNXM3 -> MNXM1 + MNXM40333 + MNXM234 | cytosol_1 | - | HLX43_09890 | -
MNXR100810_c1 | MNXM606 + MNXM1 + MNXM738702 -> H2O + MNXM83 + MNXM5 | cytosol_1 | - | HLX43_12155 | -
MNXR152676_c1 | MNXM5 + MNXM733050 -> MNXM738702 + MNXM728607 | cytosol_1 | - | HLX43_14275 | -
MNXR192004_c1 | 2 MNXM735438 + MNXM738702 + 2 MNXM1107903 -> MNXM1 + MNXM5 + 2 MNXM732398 | cytosol_1 | - | HLX43_00215 | -
MNXR99561_c1 | MNXM735438 + 4 MNXM1 + 4 MNXM726711 -> 2 H2O + 4 MNXM726712 | cytosol_1 | - | HLX43_00420 | -
MNXR106384_c1_r | MNXM10 + 2 MNXM726712 -> MNXM8 + MNXM1 + 2 MNXM726711 | cytosol_1 | - | - | -
MNXR96117_c1 | MNXM1 + MNXM3 + MNXM432 -> MNXM40333 + MNXM735047 | cytosol_1 | - | HLX43_07180 and HLX43_07175 and HLX43_07170 | -
MNXR191953_c1_r | MNXM1 + MNXM40333 + MNXM1105858 -> MNXM3 + MNXM1137670 | cytosol_1 | - | HLX43_05360 | -
MNXR191953_c1 | MNXM3 + MNXM1137670 -> MNXM1 + MNXM40333 + MNXM1105858 | cytosol_1 | - | HLX43_02420 and HLX43_02415 and HLX43_13240 and HLX43_13235 | -
MNXR192042_c1_r | MNXM1105858 + MNXM1137670 -> H2O + MNXM448 | cytosol_1 | - | HLX43_02425 | -
MNXR192042_c1 | H2O + MNXM448 -> MNXM1105858 + MNXM1137670 | cytosol_1 | - | HLX43_14645 or (HLX43_03595 and HLX43_09050 and HLX43_07575) | -
MNXR190490_c1_r | MNXM1105858 + MNXM376 -> H2O + MNXM2806 | cytosol_1 | - | HLX43_03940 | -
MNXR109344_c1 | H2O + MNXM2806 -> MNXM1105856 + MNXM376 | cytosol_1 | - | (HLX43_11280 and HLX43_07670) or (HLX43_11280 and HLX43_07670) or HLX43_02740 | -
MNXR102549_c1_r | MNXM1105856 -> MNXM1106066 | cytosol_1 | - | HLX43_08820 and HLX43_12840 and HLX43_12845 | -
MNXR102549_c1 | MNXM1106066 -> MNXM1105856 | cytosol_1 | - | HLX43_07445 | -
MNXR147776_c1_r | MNXM1137670 + MNXM1106066 -> MNXM9 + MNXM1106022 | cytosol_1 | - | HLX43_05105 | -
MNXR147776_c1 | MNXM9 + MNXM1106022 -> MNXM1137670 + MNXM1106066 | cytosol_1 | - | HLX43_12840 and HLX43_08820 and HLX43_12845 | -
MNXR184979_c1_r | MNXM1137670 + MNXM1106066 -> MNXM9 + MNXM1106000 | cytosol_1 | - | HLX43_05685 | -
MNXR184979_c1 | MNXM9 + MNXM1106000 -> MNXM1137670 + MNXM1106066 | cytosol_1 | - | HLX43_09775 | -
MNXR134274_c1 | MNXM1137670 -> MNXM1105026 | cytosol_1 | - | HLX43_07195 | -
MNXR134274_c1_r | MNXM1105026 -> MNXM1137670 | cytosol_1 | - | HLX43_13655 | -
MNXR132724_c1_r | MNXM1137670 + MNXM1108176 -> H2O + MNXM1104434 | cytosol_1 | - | HLX43_15895 | -
MNXR132724_c1 | H2O + MNXM1104434 -> MNXM1137670 + MNXM1108176 | cytosol_1 | - | HLX43_06270 | -
MNXR192437_c1 | MNXM3 + MNXM1108176 -> MNXM1 + MNXM40333 + MNXM1106067 | cytosol_1 | - | HLX43_09090 | -
MNXR144933_c1 | MNXM1101474 + MNXM1106067 -> MNXM11 + MNXM1104754 | cytosol_1 | - | HLX43_00620 | -
MNXR152269_c1_r | MNXM1106068 + MNXM1104754 -> MNXM1104702 + MNXM1106067 | cytosol_1 | - | - | -
MNXR144701_c1 | MNXM1104702 + MNXM7541 -> MNXM1102128 + MNXM6246 | cytosol_1 | - | HLX43_12780 and HLX43_07295 and HLX43_05930 and HLX43_11015 and HLX43_15850 and HLX43_10895 and HLX43_13840 | -
MNXR188974_c1_r | MNXM40333 + MNXM1102128 -> MNXM1 + MNXM3 + MNXM1104823 | cytosol_1 | - | HLX43_12575 | -
MNXR152763_c1_r | MNXM1104823 + MNXM1101902 -> MNXM1104529 + MNXM733032 | cytosol_1 | - | HLX43_14105 and HLX43_08390 | -
MNXR152763_c1 | MNXM1104529 + MNXM733032 -> MNXM1104823 + MNXM1101902 | cytosol_1 | - | HLX43_06200 | -
MNXR190896_c1_r | MNXM1 + MNXM1104823 + MNXM411 -> MNXM1103104 + MNXM360 | cytosol_1 | - | HLX43_06320 | -
MNXR190906_c1 | MNXM1103104 + MNXM344 -> MNXM1 + MNXM1104823 + MNXM436 | cytosol_1 | - | HLX43_13400 or HLX43_13415 or HLX43_13420 | -
MNXR190954_c1_r | MNXM1 + MNXM1104823 + MNXM572 -> MNXM1103104 + MNXM452 | cytosol_1 | - | HLX43_09460 | -
MNXR188988_c1 | MNXM1103104 + MNXM1103553 -> MNXM1 + MNXM1104823 + MNXM1103285 | cytosol_1 | - | HLX43_07935 | -
MNXR188121_c1_r | MNXM735047 + MNXM1103285 -> MNXM1 + MNXM286 + MNXM1101285 | cytosol_1 | - | HLX43_05550 and HLX43_10350 | -
MNXR188119_c1 | MNXM1 + MNXM3 + MNXM1101285 -> MNXM40333 + MNXM1103285 | cytosol_1 | - | HLX43_05550 and HLX43_10350 | -
MNXR188119_c1_r | MNXM40333 + MNXM1103285 -> MNXM1 + MNXM3 + MNXM1101285 | cytosol_1 | - | HLX43_07495 | -
MNXR135826_c1 | 2 MNXM1 + MNXM66 + MNXM1469 -> MNXM740696 + MNXM91053 | cytosol_1 | - | HLX43_09775 or HLX43_11735 or HLX43_11735 | -
MNXR135716_c1 | MNXM3 + MNXM740696 + MNXM83847 -> 2 MNXM1 + MNXM11 + MNXM728294 + MNXM1469 | cytosol_1 | - | HLX43_05360 | -
MNXR146087_c1 | MNXM1 + MNXM3 + MNXM738283 -> MNXM40333 + MNXM733934 | cytosol_1 | - | HLX43_03050 | -
MNXR101882_c1_r | MNXM1 + MNXM40333 + MNXM5 -> MNXM8 + MNXM3 | cytosol_1 | - | HLX43_04220 | -
MNXR100390_c1 | MNXM3 + MNXM341 -> MNXM1 + MNXM40333 + MNXM734080 | cytosol_1 | - | HLX43_01325 | -
MNXR146406_c1 | MNXM20 + MNXM1 + MNXM799 -> MNXM13 + MNXM730932 | cytosol_1 | - | HLX43_09645 | -
MNXR150169_c1 | MNXM730932 -> MNXM23 + MNXM727528 | cytosol_1 | - | HLX43_00480 | -
MNXR188730_c1 | MNXM23 + MNXM1103718 -> MNXM1 + MNXM73 + MNXM1102191 | cytosol_1 | - | HLX43_03050 | -
MNXR146329_c1 | MNXM741334 + MNXM1102191 -> H2O + MNXM411 + MNXM729079 | cytosol_1 | - | HLX43_10535 | -
MNXR101939_c1 | MNXM3 + MNXM411 -> MNXM40333 + MNXM360 | cytosol_1 | - | HLX43_05360 | -
MNXR190894_c1 | MNXM360 + MNXM1104207 -> MNXM1 + MNXM411 + MNXM1103302 | cytosol_1 | - | HLX43_03050 | -
MNXR136293_c1_r | 24 MNXM1 + 24 MNXM1103302 + MNXM5793 -> 24 MNXM740148 + MNXM6243 | cytosol_1 | - | (HLX43_11280 and HLX43_07670) or HLX43_02740 | -
MNXR136293_c1 | 24 MNXM740148 + MNXM6243 -> 24 MNXM1 + 24 MNXM1103302 + MNXM5793 | cytosol_1 | - | HLX43_13440 | -
MNXR190894_c1_r | MNXM1 + MNXM411 + MNXM1103302 -> MNXM360 + MNXM1104207 | cytosol_1 | - | HLX43_05360 | -
MNXR189682_c1 | MNXM1104207 + MNXM1103428 -> MNXM1 + MNXM1103302 + MNXM1104559 | cytosol_1 | - | HLX43_09120 | -
MNXR136258_c1_r | MNXM1103302 + MNXM11396 -> MNXM66 + MNXM8381 | cytosol_1 | - | HLX43_02855 | -
MNXR99880_c1 | MNXM232 + MNXM66 -> MNXM77 + MNXM191 | cytosol_1 | - | HLX43_04770 | -
MNXR95764_c1 | H2O + MNXM77 -> MNXM9 + MNXM460 | cytosol_1 | - | HLX43_14235 and HLX43_04230 | -
MNXR97364_c1 | MNXM73 + MNXM460 -> MNXM23 + MNXM77 | cytosol_1 | - | HLX43_08820 and HLX43_12840 and HLX43_12845 | -
MNXR188179_c1 | MNXM23 + MNXM1103553 -> MNXM1 + MNXM73 + MNXM1103285 | cytosol_1 | - | (HLX43_15645 and HLX43_05235) or (HLX43_04335 and HLX43_09625) | -
MNXR148949_c1 | 2 MNXM1 + MNXM738702 + MNXM728708 -> MNXM5 + MNXM726235 | cytosol_1 | - | HLX43_15355 | -
MNXR100086_c1 | H2O + MNXM741173 + MNXM5 -> MNXM20 + MNXM729302 + MNXM1 + MNXM738702 | cytosol_1 | - | HLX43_09610 and HLX43_14745 | -
MNXR96077_c1 | MNXM1 + MNXM1108206 -> MNXM13 + MNXM144 | cytosol_1 | - | HLX43_00215 | -
MNXR152952_c1 | MNXM10 + 2 MNXM1 + MNXM144 -> MNXM8 + H2O + MNXM736082 | cytosol_1 | - | HLX43_01005 and HLX43_04845 | -
MNXR152952_c1_r | MNXM8 + H2O + MNXM736082 -> MNXM10 + 2 MNXM1 + MNXM144 | cytosol_1 | - | HLX43_03280 | -
MNXR134935_c1 | MNXM10 + MNXM1 + MNXM8024 -> MNXM8 + MNXM8022 | cytosol_1 | - | HLX43_13760 | -
MNXR147964_c1 | MNXM8 + MNXM1281 -> MNXM10 + MNXM1 + MNXM735455 | cytosol_1 | - | HLX43_13635 | -
MNXR134930_c1 | MNXM10 + MNXM1 + MNXM8149 -> MNXM8 + MNXM8147 | cytosol_1 | - | HLX43_03050 | -
MNXR100682_c1 | MNXM8 + MNXM732052 -> MNXM10 + MNXM1 + MNXM475 | cytosol_1 | - | HLX43_05400 | -
MNXR134944_c1 | MNXM10 + MNXM1 + MNXM8221 -> MNXM8 + MNXM8219 | cytosol_1 | - | HLX43_09645 | -
MNXR100735_c1 | MNXM8 + MNXM353 -> MNXM10 + MNXM1 + MNXM361 | cytosol_1 | - | HLX43_14235 and HLX43_04230 | -
MNXR149056_c1 | MNXM10 + MNXM1 + MNXM728716 -> MNXM8 + MNXM728621 | cytosol_1 | - | HLX43_06320 | -
MNXR146428_c1 | MNXM8 + MNXM739345 -> MNXM10 + 2 MNXM1 + MNXM740871 | cytosol_1 | - | HLX43_14235 and HLX43_04230 | -
MNXR135785_c1 | MNXM10 + MNXM1 + MNXM728720 -> MNXM8 + MNXM162484 | cytosol_1 | - | HLX43_09460 | -
MNXR135785_c1_r | MNXM8 + MNXM162484 -> MNXM10 + MNXM1 + MNXM728720 | cytosol_1 | - | HLX43_14020 | -
MNXR95727_c1 | MNXM10 + MNXM1 + MNXM821 -> MNXM8 + MNXM6396 | cytosol_1 | - | HLX43_09645 | -
MNXR95727_c1_r | MNXM8 + MNXM6396 -> MNXM10 + MNXM1 + MNXM821 | cytosol_1 | - | HLX43_08295 | -
MNXR134936_c1 | MNXM10 + MNXM1 + MNXM8176 -> MNXM8 + MNXM8175 | cytosol_1 | - | HLX43_09645 | -
MNXR138245_c1 | MNXM8 + MNXM440 -> MNXM10 + MNXM1 + MNXM1709 | cytosol_1 | - | HLX43_04250 | -
MNXR100326_c1_r | MNXM10 + MNXM1 + MNXM460 -> MNXM8 + MNXM89612 | cytosol_1 | - | HLX43_13220 | -
MNXR144972_c1 | MNXM8 + H2O + MNXM741173 -> MNXM10 + MNXM20 + MNXM729302 + MNXM1 | cytosol_1 | - | HLX43_00145 or HLX43_14125 | -
MNXR190509_c1_r | MNXM10 + MNXM1 + MNXM1104266 -> MNXM8 + MNXM727276 + MNXM75 | cytosol_1 | - | HLX43_12775 or HLX43_04090 | -
MNXR134819_c1 | MNXM3 + MNXM727276 + MNXM4587 -> MNXM11 + MNXM728294 + MNXM5742 | cytosol_1 | - | HLX43_08115 | -
MNXR136034_c1 | MNXM3 + MNXM727276 + MNXM900 -> MNXM11 + MNXM728294 + MNXM56353 | cytosol_1 | - | HLX43_11870 or HLX43_09775 or HLX43_11880 or HLX43_11875 or (HLX43_11870 and HLX43_12540) | -
MNXR189036_c1 | MNXM727276 + MNXM1103578 -> MNXM1 + MNXM728294 + MNXM1106156 | cytosol_1 | - | HLX43_06475 | -
MNXR190496_c1 | MNXM1104266 + MNXM1106156 -> MNXM727276 + MNXM1104585 | cytosol_1 | - | HLX43_03940 | -
MNXR188214_c1_r | MNXM10 + MNXM1 + MNXM1104585 -> MNXM8 + MNXM1104693 | cytosol_1 | - | HLX43_05550 and HLX43_10350 | -
MNXR190958_c1 | MNXM1104693 -> H2O + MNXM1104649 | cytosol_1 | - | HLX43_12330 | -
MNXR190958_c1_r | H2O + MNXM1104649 -> MNXM1104693 | cytosol_1 | - | HLX43_09300 and HLX43_09730 | -
MNXR105183_c1 | MNXM8 + H2O + MNXM199 -> MNXM10 + MNXM729302 + MNXM1 + MNXM732866 | cytosol_1 | - | HLX43_09680 and HLX43_02105 | -
MNXR101439_c1_r | MNXM10 + MNXM1 + MNXM46 -> MNXM8 + MNXM1107192 | cytosol_1 | - | (HLX43_11280 and HLX43_07670 and HLX43_02320) or HLX43_02740 or (HLX43_11280 and HLX43_07670) | -
MNXR97816_c1 | MNXM8 + MNXM506 -> MNXM10 + MNXM1 + MNXM158 | cytosol_1 | - | HLX43_03100 | -
MNXR101040_c1_r | MNXM10 + MNXM1 + MNXM23 -> MNXM8 + MNXM731835 | cytosol_1 | - | HLX43_09350 | -
MNXR101273_c1 | MNXM232 + MNXM731835 -> MNXM23 + MNXM191 | cytosol_1 | - | HLX43_02870 or (HLX43_02865 and HLX43_11140 and HLX43_02885 and HLX43_11145 and HLX43_11150) or HLX43_02875 or HLX43_02880 | -
MNXR97145_c1 | MNXM23 + MNXM286 -> MNXM1 + MNXM73 + MNXM735047 | cytosol_1 | - | HLX43_03940 | -
MNXR110946_c1 | MNXM1 + MNXM726805 -> H2O + MNXM1091615 | cytosol_1 | - | HLX43_14190 | -
MNXR147683_c1 | MNXM25 + MNXM1 + MNXM729663 -> MNXM738068 + MNXM820 | cytosol_1 | - | HLX43_14645 or (HLX43_03595 and HLX43_09050 and HLX43_07575) | -
MNXR188696_c1 | MNXM1103718 + MNXM735771 + MNXM738068 -> 2 MNXM1 + MNXM11 + MNXM1103302 + MNXM730898 | cytosol_1 | - | HLX43_09000 | -
MNXR136259_c1_r | MNXM1103302 + MNXM11360 -> MNXM66 + MNXM8378 | cytosol_1 | - | HLX43_03940 | -
MNXR99881_c1 | MNXM66 + MNXM509 -> MNXM77 + MNXM223 | cytosol_1 | - | HLX43_09775 or HLX43_13400 or HLX43_09770 or HLX43_11740 | -
MNXR99877_c1_r | MNXM1 + MNXM77 + MNXM738702 -> MNXM5 + MNXM66 | cytosol_1 | - | HLX43_12245 | -
MNXR152672_c1 | MNXM5 + MNXM728726 -> MNXM738702 + MNXM727386 | cytosol_1 | - | HLX43_02420 and HLX43_02415 and HLX43_13240 and HLX43_13235 | -
MNXR152672_c1_r | MNXM738702 + MNXM727386 -> MNXM5 + MNXM728726 | cytosol_1 | - | HLX43_14235 and HLX43_04230 | -
MNXR152663_c1 | MNXM5 + MNXM728567 -> MNXM738702 + MNXM728615 | cytosol_1 | - | HLX43_00700 | -
MNXR152663_c1_r | MNXM738702 + MNXM728615 -> MNXM5 + MNXM728567 | cytosol_1 | - | HLX43_08480 or HLX43_08480 | -
MNXR100734_c1 | MNXM5 + MNXM353 -> MNXM1 + MNXM738702 + MNXM361 | cytosol_1 | - | HLX43_02800 | -
MNXR146433_c1 | 2 MNXM1 + MNXM1104857 -> MNXM726711 + MNXM740871 | cytosol_1 | - | HLX43_15745 | -
MNXR106384_c1 | MNXM8 + MNXM1 + 2 MNXM726711 -> MNXM10 + 2 MNXM726712 | cytosol_1 | - | - | -
MNXR99876_c1_r | MNXM10 + MNXM1 + MNXM77 -> MNXM8 + MNXM66 | cytosol_1 | - | HLX43_12145 | -
MNXR136258_c1 | MNXM66 + MNXM8381 -> MNXM1103302 + MNXM11396 | cytosol_1 | - | HLX43_08795 | -
MNXR145989_c1_r | MNXM1103302 + MNXM734046 -> MNXM66 + MNXM734067 | cytosol_1 | - | HLX43_05550 and HLX43_10350 | -
MNXR136259_c1 | MNXM66 + MNXM8378 -> MNXM1103302 + MNXM11360 | cytosol_1 | - | HLX43_09680 and HLX43_02105 | -
MNXR135940_c1_r | MNXM1103302 + MNXM5269 -> MNXM66 + MNXM736321 | cytosol_1 | - | HLX43_00485 | -
MNXR145989_c1 | MNXM66 + MNXM734067 -> MNXM1103302 + MNXM734046 | cytosol_1 | - | HLX43_14030 | -
MNXR189682_c1_r | MNXM1 + MNXM1103302 + MNXM1104559 -> MNXM1104207 + MNXM1103428 | cytosol_1 | - | HLX43_15155 | -
MNXR188549_c1 | H2O + MNXM1103428 -> 2 MNXM1 + MNXM11 + MNXM1101868 | cytosol_1 | - | HLX43_10520 | -
MNXR188247_c1 | H2O + MNXM1101868 -> MNXM1104518 | cytosol_1 | - | HLX43_08300 | -
MNXR188247_c1_r | MNXM1104518 -> H2O + MNXM1101868 | cytosol_1 | - | (HLX43_11280 and HLX43_07670) or HLX43_02740 | -
MNXR188253_c1 | MNXM8 + H2O + MNXM1101868 -> MNXM10 + MNXM1 + MNXM1104385 | cytosol_1 | - | HLX43_07665 and HLX43_05125 and HLX43_09250 and HLX43_03580 | -
MNXR95725_c1_r | MNXM10 + MNXM1 + MNXM75 -> MNXM8 + MNXM1108092 | cytosol_1 | - | HLX43_09685 | -
MNXR95752_c1 | MNXM8 + H2O + MNXM2212 -> MNXM10 + 2 MNXM1 + MNXM29 | cytosol_1 | - | HLX43_13025 | -
MNXR145204_c1_r | MNXM10 + MNXM1 + MNXM305 -> MNXM8 + MNXM1105919 | cytosol_1 | - | HLX43_06300 | -
MNXR100060_c1 | MNXM8 + H2O + MNXM734590 -> MNXM10 + 2 MNXM1 + MNXM222 | cytosol_1 | - | HLX43_11855 | -
MNXR95709_c1_r | MNXM10 + MNXM1 + MNXM435 -> MNXM8 + MNXM89612 | cytosol_1 | - | HLX43_00425 | -
MNXR100304_c1 | MNXM8 + H2O + MNXM69 -> MNXM10 + 2 MNXM1 + MNXM291 | cytosol_1 | - | HLX43_08855 | -
MNXR97263_c1_r | MNXM10 + MNXM1 + MNXM3482 -> MNXM8 + MNXM3460 | cytosol_1 | - | HLX43_03960 | -
MNXR152949_c1 | MNXM8 + H2O + MNXM1745 -> MNXM10 + 2 MNXM1 + MNXM728089 | cytosol_1 | - | HLX43_04325 or HLX43_04315 or HLX43_09770 or HLX43_04325 or HLX43_04320 | -
MNXR189650_c1_r | MNXM10 + MNXM1 + MNXM1103802 -> MNXM8 + MNXM1105912 | cytosol_1 | - | HLX43_08045 or HLX43_08045 or HLX43_09775 | -
MNXR100878_c1 | MNXM8 + MNXM741109 -> MNXM10 + MNXM1 + MNXM1602 | cytosol_1 | - | HLX43_07665 and HLX43_05125 and HLX43_09250 and HLX43_03580 | -
MNXR147964_c1_r | MNXM10 + MNXM1 + MNXM735455 -> MNXM8 + MNXM1281 | cytosol_1 | - | HLX43_14645 or (HLX43_03595 and HLX43_09050 and HLX43_07575) | -
MNXR147168_c1 | MNXM8 + H2O + MNXM735455 -> MNXM10 + 2 MNXM1 + MNXM1107769 | cytosol_1 | - | HLX43_08080 | -
MNXR100682_c1_r | MNXM10 + MNXM1 + MNXM475 -> MNXM8 + MNXM732052 | cytosol_1 | - | HLX43_12145 | -
MNXR100328_c1 | MNXM3 + MNXM732052 -> MNXM1 + MNXM40333 + MNXM727604 | cytosol_1 | - | HLX43_09005 | -
MNXR190856_c1 | H2O + MNXM1 + MNXM1104207 -> MNXM1103104 + MNXM729302 | cytosol_1 | - | HLX43_10535 | -
MNXR188986_c1 | MNXM1103104 + MNXM3 -> MNXM1 + MNXM40333 + MNXM1104823 | cytosol_1 | - | HLX43_01600 | -
MNXR189906_c1_r | MNXM1 + MNXM1104823 + MNXM1104559 -> MNXM1103104 + MNXM1103428 | cytosol_1 | - | HLX43_09735 or HLX43_04850 | -
MNXR190896_c1 | MNXM1103104 + MNXM360 -> MNXM1 + MNXM1104823 + MNXM411 | cytosol_1 | - | HLX43_07740 or (HLX43_03375 and HLX43_07735) | -
MNXR137141_c1 | H2O + MNXM1 + MNXM8868 -> MNXM738804 + MNXM1105732 | cytosol_1 | - | HLX43_03100 | -
MNXR123346_c1_r | MNXM29 + MNXM1105732 -> H2O + MNXM15783 | cytosol_1 | - | HLX43_05550 and HLX43_10350 | -
MNXR123346_c1 | H2O + MNXM15783 -> MNXM29 + MNXM1105732 | cytosol_1 | - | HLX43_06270 | -
MNXR137144_c1_r | MNXM1105732 + MNXM142 -> H2O + MNXM8264 | cytosol_1 | - | HLX43_05915 | -
MNXR137144_c1 | H2O + MNXM8264 -> MNXM1105732 + MNXM142 | cytosol_1 | - | (HLX43_13890 and HLX43_06170) or HLX43_13895 or HLX43_06165 | -
MNXR123345_c1_r | MNXM37 + MNXM1105732 -> H2O + MNXM40495 | cytosol_1 | - | HLX43_07420 | -
MNXR123345_c1 | H2O + MNXM40495 -> MNXM37 + MNXM1105732 | cytosol_1 | - | HLX43_05550 and HLX43_10350 | -
MNXR137143_c1_r | MNXM741173 + MNXM1105732 -> H2O + MNXM8263 | cytosol_1 | - | HLX43_00920 | -
MNXR137143_c1 | H2O + MNXM8263 -> MNXM741173 + MNXM1105732 | cytosol_1 | - | HLX43_13935 and HLX43_08110 | -
MNXR123344_c1_r | MNXM1108206 + MNXM1105732 -> H2O + MNXM40494 | cytosol_1 | - | HLX43_16160 or HLX43_16160 | -
MNXR123344_c1 | H2O + MNXM40494 -> MNXM1108206 + MNXM1105732 | cytosol_1 | - | HLX43_05360 | -
MNXR137141_c1_r | MNXM738804 + MNXM1105732 -> H2O + MNXM1 + MNXM8868 | cytosol_1 | - | HLX43_11855 | -
MNXR135827_c1 | 2 MNXM1 + MNXM66 + MNXM728537 -> MNXM740696 + MNXM732966 | cytosol_1 | - | HLX43_03050 | -
MNXR145465_c1 | H2O + MNXM732966 -> 2 MNXM1 + MNXM66 + MNXM108 | cytosol_1 | - | HLX43_12160 and HLX43_12150 | -
MNXR191008_c1 | MNXM3 + MNXM727276 + MNXM108 -> MNXM1 + MNXM11 + MNXM728294 + MNXM1106160 | cytosol_1 | - | HLX43_09300 and HLX43_09730 | -
MNXR149069_c1 | MNXM1 + MNXM738702 + MNXM728591 -> MNXM5 + MNXM728540 | cytosol_1 | - | (HLX43_02315 and HLX43_02310) or (HLX43_06705 and HLX43_03575) | -
MNXR152680_c1 | MNXM5 + MNXM725897 -> MNXM1 + MNXM738702 + MNXM728611 | cytosol_1 | - | HLX43_00555 or HLX43_00555 | -
MNXR105140_c1 | 4 MNXM1 + MNXM414 -> 4 MNXM13 + MNXM735625 | cytosol_1 | - | HLX43_06335 | -
MNXR146649_c1 | MNXM1 + MNXM1104529 + MNXM728567 -> MNXM740696 + MNXM1107761 | cytosol_1 | - | HLX43_04190 | -
MNXR135721_c1 | MNXM3 + MNXM740696 + MNXM1043 -> MNXM1 + MNXM11 + MNXM728294 + MNXM728618 | cytosol_1 | - | HLX43_06840 | -
MNXR95530_c1 | MNXM1 + MNXM738702 + MNXM1384 -> MNXM9 + MNXM5 + MNXM1062 | cytosol_1 | - | HLX43_06270 | -
MNXR95388_c1_r | MNXM741173 + MNXM1062 -> MNXM20 + MNXM817 | cytosol_1 | - | (HLX43_09775 and HLX43_13410) or HLX43_13415 or HLX43_13420 | -
MNXR95388_c1 | MNXM20 + MNXM817 -> MNXM741173 + MNXM1062 | cytosol_1 | - | HLX43_14645 or (HLX43_03595 and HLX43_09050 and HLX43_07575) | -
MNXR102221_c1 | MNXM741173 + MNXM817 -> MNXM730 + MNXM741175 | cytosol_1 | - | (HLX43_11280 and HLX43_07670) or HLX43_02740 | -
MNXR95256_c1 | MNXM3 + MNXM730 -> MNXM40333 + MNXM1384 | cytosol_1 | - | HLX43_12095 | -
MNXR95256_c1_r | MNXM40333 + MNXM1384 -> MNXM3 + MNXM730 | cytosol_1 | - | HLX43_05430 | -
MNXR106405_c1 | MNXM3 + MNXM56896 -> MNXM40333 + MNXM92861 | cytosol_1 | - | HLX43_01500 | -
MNXR101939_c1_r | MNXM40333 + MNXM360 -> MNXM3 + MNXM411 | cytosol_1 | - | HLX43_05550 and HLX43_10350 | -
MNXR146759_c1 | MNXM3 + MNXM731281 -> MNXM1 + MNXM40333 + MNXM186 | cytosol_1 | - | HLX43_10390 | -
MNXR103434_c1_r | MNXM186 -> MNXM901 | cytosol_1 | - | (HLX43_08820 and HLX43_12840 and HLX43_12845) or (HLX43_11275 and HLX43_06495) | -
MNXR103434_c1 | MNXM901 -> MNXM186 | cytosol_1 | - | HLX43_13200 | -
MNXR95786_c1 | H2O + 3 MNXM1 + MNXM1122 -> 2 MNXM13 + 2 MNXM729302 | cytosol_1 | - | HLX43_08225 | -
MNXR100024_c1 | MNXM729302 + MNXM3 + MNXM741173 -> MNXM1 + MNXM9 + MNXM40333 + MNXM37 | cytosol_1 | - | HLX43_11855 | -
MNXR145290_c1 | MNXM1 + MNXM1455 -> H2O + MNXM13 + MNXM730763 | cytosol_1 | - | HLX43_00485 | -
MNXR151536_c1 | MNXM730763 -> MNXM739946 + MNXM735090 | cytosol_1 | - | HLX43_01520 | -
MNXR146597_c1 | MNXM737787 + MNXM735090 -> H2O + MNXM741553 | cytosol_1 | - | HLX43_12145 | -
MNXR151536_c1_r | MNXM739946 + MNXM735090 -> MNXM730763 | cytosol_1 | - | HLX43_01425 and HLX43_01430 | -
MNXR146414_c1 | MNXM737787 + MNXM730763 -> H2O + MNXM739946 + MNXM741553 | cytosol_1 | - | HLX43_02635 and HLX43_07760 and HLX43_03740 and HLX43_03870 and HLX43_15150 | -
MNXR146574_c1 | MNXM739946 -> MNXM77 | cytosol_1 | - | HLX43_07020 | -
MNXR146574_c1_r | MNXM77 -> MNXM739946 | cytosol_1 | - | HLX43_07345 | -
MNXR153519_c1_r | MNXM77 + MNXM739946 -> MNXM1106095 | cytosol_1 | - | HLX43_08820 and HLX43_12840 and HLX43_12845 | -
MNXR147046_c1 | H2O + MNXM1106095 -> MNXM9 + MNXM1107898 | cytosol_1 | - | HLX43_07905 | -
MNXR146175_c1 | MNXM9 + MNXM1103400 -> MNXM1103205 + MNXM733114 | cytosol_1 | - | HLX43_08850 | -
MNXR146175_c1_r | MNXM1103205 + MNXM733114 -> MNXM9 + MNXM1103400 | cytosol_1 | - | HLX43_08080 | -
MNXR133777_c1 | MNXM9 + MNXM1105760 -> MNXM1103205 + MNXM168 | cytosol_1 | - | HLX43_06200 | -
MNXR133777_c1_r | MNXM1103205 + MNXM168 -> MNXM9 + MNXM1105760 | cytosol_1 | - | HLX43_05150 | -
MNXR188678_c1 | MNXM9 + MNXM1101283 -> MNXM1 + MNXM1103205 + MNXM216 | cytosol_1 | - | HLX43_09645 | -
MNXR188678_c1_r | MNXM1 + MNXM1103205 + MNXM216 -> MNXM9 + MNXM1101283 | cytosol_1 | - | HLX43_05550 and HLX43_10350 | -
MNXR188521_c1 | MNXM9 + MNXM1102169 -> MNXM1 + MNXM1103205 + MNXM274 | cytosol_1 | - | HLX43_09460 | -
MNXR188521_c1_r | MNXM1 + MNXM1103205 + MNXM274 -> MNXM9 + MNXM1102169 | cytosol_1 | - | HLX43_14645 or (HLX43_03595 and HLX43_09050 and HLX43_07575) | -
MNXR146171_c1 | MNXM9 + MNXM625 -> MNXM168 + MNXM1108138 | cytosol_1 | - | HLX43_00485 | -
MNXR146101_c1 | MNXM1108138 -> MNXM732594 | cytosol_1 | - | HLX43_06755 or HLX43_06750 | -
MNXR153401_c1 | MNXM732594 -> MNXM75 + MNXM739946 | cytosol_1 | - | HLX43_05925 and HLX43_05635 | -
MNXR153401_c1_r | MNXM75 + MNXM739946 -> MNXM732594 | cytosol_1 | - | HLX43_00920 | -
MNXR146101_c1_r | MNXM732594 -> MNXM1108138 | cytosol_1 | - | HLX43_00795 | -
MNXR146171_c1_r | MNXM168 + MNXM1108138 -> MNXM9 + MNXM625 | cytosol_1 | - | HLX43_03940 | -
MNXR97079_c1 | MNXM3 + MNXM625 -> MNXM1 + MNXM40333 + MNXM432 | cytosol_1 | - | HLX43_09640 | -
MNXR151587_c1 | MNXM1 + MNXM23 + MNXM159 -> MNXM13 + MNXM726902 | cytosol_1 | - | HLX43_06990 and HLX43_06985 | -
MNXR151559_c1_r | MNXM256 + MNXM726902 -> MNXM1705 + MNXM159 | cytosol_1 | - | - | -
MNXR151559_c1 | MNXM1705 + MNXM159 -> MNXM256 + MNXM726902 | cytosol_1 | - | HLX43_13760 | -
MNXR103098_c1 | MNXM1 + MNXM730898 -> MNXM13 + MNXM373 | cytosol_1 | - | HLX43_12145 | -
MNXR190696_c1 | MNXM3 + MNXM373 -> MNXM11 + MNXM1104543 | cytosol_1 | - | HLX43_13755 | -
MNXR190944_c1 | MNXM3 + MNXM1104543 -> MNXM1 + MNXM40333 + MNXM727276 | cytosol_1 | - | HLX43_06680 or HLX43_02665 | -
MNXR97804_c1 | MNXM1 + MNXM3 + MNXM257 -> MNXM40333 + MNXM152 | cytosol_1 | - | HLX43_14020 | -
MNXR97804_c1_r | MNXM40333 + MNXM152 -> MNXM1 + MNXM3 + MNXM257 | cytosol_1 | - | HLX43_13655 | -
MNXR150752_c1 | MNXM1 + MNXM738702 + MNXM725936 -> MNXM5 + MNXM741742 | cytosol_1 | - | HLX43_09735 or HLX43_04850 | -
MNXR94991_c1 | H2O + MNXM5 + MNXM422 -> 2 MNXM1 + MNXM738702 + MNXM192 | cytosol_1 | - | HLX43_14235 and HLX43_04230 | -
MNXR95186_c1 | MNXM20 + MNXM192 -> MNXM741173 + MNXM172 | cytosol_1 | - | HLX43_13900 and HLX43_14870 | -
MNXR95186_c1_r | MNXM741173 + MNXM172 -> MNXM20 + MNXM192 | cytosol_1 | - | HLX43_09620 | -
MNXR190730_c1 | MNXM20 + MNXM728337 -> MNXM741173 + MNXM1103447 | cytosol_1 | - | HLX43_13050 | -
MNXR190730_c1_r | MNXM741173 + MNXM1103447 -> MNXM20 + MNXM728337 | cytosol_1 | - | HLX43_14645 or (HLX43_03595 and HLX43_09050 and HLX43_07575) | -
MNXR153293_c1 | MNXM20 + MNXM738068 -> MNXM741173 + MNXM1214 | cytosol_1 | - | HLX43_14235 and HLX43_04230 | -
MNXR153293_c1_r | MNXM741173 + MNXM1214 -> MNXM20 + MNXM738068 | cytosol_1 | - | HLX43_08115 | -
MNXR105000_c1 | MNXM20 + MNXM76 -> MNXM153 + MNXM741173 | cytosol_1 | - | HLX43_05895 and HLX43_00435 | -
MNXR105000_c1_r | MNXM153 + MNXM741173 -> MNXM20 + MNXM76 | cytosol_1 | - | (HLX43_06665 and HLX43_08200) or HLX43_08935 | -
MNXR192556_c1 | MNXM20 + MNXM1108206 -> MNXM741173 + MNXM46 | cytosol_1 | - | HLX43_00920 | -
MNXR192556_c1_r | MNXM741173 + MNXM46 -> MNXM20 + MNXM1108206 | cytosol_1 | - | HLX43_03940 | -
MNXR154806_c1 | H2O + MNXM735438 + MNXM1108206 -> MNXM729302 + MNXM46 + MNXM732620 | cytosol_1 | - | HLX43_04870 | -
MNXR145054_c1 | MNXM729302 + MNXM3 + MNXM728115 -> MNXM1 + MNXM9 + MNXM40333 + MNXM733858 | cytosol_1 | - | HLX43_13270 or HLX43_13270 | -
MNXR113383_c1 | H2O + MNXM1 + MNXM4998 -> MNXM729302 + MNXM1104899 | cytosol_1 | - | - | -
MNXR188235_c1 | MNXM3 + MNXM1104899 -> MNXM1 + MNXM40333 + MNXM1104391 | cytosol_1 | - | HLX43_04825 or HLX43_04825 or (HLX43_00370 and HLX43_06095 and HLX43_04825) | -
MNXR142626_c1_r | MNXM10 + 4 MNXM1 + 2 MNXM39 + MNXM1104391 -> MNXM8 + H2O + MNXM1105983 | cytosol_1 | - | HLX43_03280 | -
MNXR142626_c1 | MNXM8 + H2O + MNXM1105983 -> MNXM10 + 4 MNXM1 + 2 MNXM39 + MNXM1104391 | cytosol_1 | - | HLX43_12740 or HLX43_12730 | -
MNXR100735_c1_r | MNXM10 + MNXM1 + MNXM361 -> MNXM8 + MNXM353 | cytosol_1 | - | HLX43_15355 | -
MNXR100737_c1 | MNXM3 + MNXM353 -> MNXM1 + MNXM40333 + MNXM1334 | cytosol_1 | - | HLX43_05040 and HLX43_02620 | -
MNXR104846_c1 | H2O + MNXM1334 -> MNXM9 + MNXM142 | cytosol_1 | - | HLX43_03050 | -
MNXR104714_c1 | MNXM142 -> MNXM729302 + MNXM159 | cytosol_1 | - | HLX43_02425 | -
MNXR152986_c1 | MNXM729302 + MNXM337 -> H2O + MNXM1 + MNXM23 + MNXM188 | cytosol_1 | - | HLX43_08625 | -
MNXR190076_c1 | MNXM1 + MNXM726092 + MNXM3054 -> H2O + MNXM728294 + MNXM1104368 | cytosol_1 | - | - | -
MNXR176056_c1 | MNXM1 + MNXM738702 + MNXM727019 -> MNXM5 + MNXM727159 | cytosol_1 | - | - | -
MNXR97779_c1 | MNXM5 + MNXM593 -> MNXM1 + MNXM738702 + MNXM959 | cytosol_1 | - | HLX43_04850 | -
MNXR153280_c1 | MNXM1 + MNXM741439 -> MNXM13 + MNXM124 | cytosol_1 | - | - | -
MNXR112805_c1 | H2O + MNXM1 + MNXM1099 -> MNXM729302 + MNXM1178 | cytosol_1 | - | - | -
MNXR190281_c1 | MNXM729302 + MNXM3 + MNXM1101474 -> 2 MNXM1 + MNXM9 + MNXM40333 + MNXM1103718 | cytosol_1 | - | HLX43_05670 | -
MNXR146349_c1 | MNXM1103718 + MNXM741334 -> H2O + MNXM360 + MNXM729079 | cytosol_1 | - | HLX43_11475 and HLX43_14510 and HLX43_07285 | -
MNXR153215_c1 | MNXM1103718 + MNXM730435 -> MNXM11 + MNXM730948 | cytosol_1 | - | HLX43_15620 and HLX43_00605 | -
MNXR153163_c1 | MNXM3 + MNXM730948 -> MNXM1 + MNXM40333 + MNXM1641 | cytosol_1 | - | HLX43_00435 and HLX43_05895 | -
MNXR188381_c1 | MNXM1641 -> MNXM1168 + MNXM1103302 | cytosol_1 | - | HLX43_04750 | -
MNXR136288_c1_r | 24 MNXM1 + 24 MNXM1103302 + MNXM5792 -> 24 MNXM740148 + MNXM6242 | cytosol_1 | - | HLX43_05780 and HLX43_09815 and HLX43_12460 | -
MNXR136288_c1 | 24 MNXM740148 + MNXM6242 -> 24 MNXM1 + 24 MNXM1103302 + MNXM5792 | cytosol_1 | - | HLX43_06160 and HLX43_05750 | -
MNXR136287_c1_r | 24 MNXM1 + 24 MNXM1103302 + MNXM5933 -> 24 MNXM740148 + MNXM6248 | cytosol_1 | - | HLX43_05360 | -
MNXR136287_c1 | 24 MNXM740148 + MNXM6248 -> 24 MNXM1 + 24 MNXM1103302 + MNXM5933 | cytosol_1 | - | HLX43_07185 | -
MNXR188381_c1_r | MNXM1168 + MNXM1103302 -> MNXM1641 | cytosol_1 | - | HLX43_03170 and HLX43_03945 | -
MNXR136260_c1_r | MNXM1103302 + MNXM11394 -> MNXM66 + MNXM8380 | cytosol_1 | - | HLX43_09775 | -
MNXR135940_c1 | MNXM66 + MNXM736321 -> MNXM1103302 + MNXM5269 | cytosol_1 | - | HLX43_02145 | -
MNXR190952_c1_r | MNXM1 + MNXM1103302 + MNXM572 -> MNXM1104207 + MNXM452 | cytosol_1 | - | HLX43_11730 | -
MNXR190862_c1 | MNXM1104207 + MNXM1103553 -> MNXM1 + MNXM1103302 + MNXM1103285 | cytosol_1 | - | HLX43_06300 | -
MNXR136290_c1_r | 24 MNXM1 + 24 MNXM1103302 + MNXM5797 -> 24 MNXM740148 + MNXM6245 | cytosol_1 | - | HLX43_16160 or HLX43_16160 | -
MNXR136290_c1 | 24 MNXM740148 + MNXM6245 -> 24 MNXM1 + 24 MNXM1103302 + MNXM5797 | cytosol_1 | - | HLX43_02155 | -
MNXR145993_c1_r | MNXM1103302 + MNXM739999 -> MNXM66 + MNXM736454 | cytosol_1 | - | HLX43_05550 and HLX43_10350 | -
MNXR136260_c1 | MNXM66 + MNXM8380 -> MNXM1103302 + MNXM11394 | cytosol_1 | - | HLX43_00695 or HLX43_13200 | -
MNXR135939_c1_r | MNXM1103302 + MNXM5271 -> MNXM66 + MNXM736327 | cytosol_1 | - | HLX43_05550 and HLX43_10350 | -
MNXR135825_c1 | MNXM66 + MNXM726235 -> MNXM1103432 + MNXM740696 | cytosol_1 | - | HLX43_07665 and HLX43_09250 and HLX43_05125 and HLX43_03580 | -
MNXR101141_c1 | H2O + MNXM1103432 -> MNXM1 + MNXM66 + MNXM402 | cytosol_1 | - | HLX43_09775 | -
MNXR150756_c1 | MNXM1 + MNXM738702 + MNXM725938 -> MNXM5 + MNXM725916 | cytosol_1 | - | - | -
MNXR107158_c1 | MNXM5 + MNXM740330 -> MNXM1 + MNXM738702 + MNXM461 | cytosol_1 | - | HLX43_11835 or HLX43_11840 | -
MNXR188607_c1 | MNXM735438 + MNXM1 + MNXM738702 + MNXM1104563 -> H2O + MNXM5 + MNXM2919 | cytosol_1 | - | - | -
MNXR97400_c1 | MNXM5 + MNXM281 -> MNXM1 + MNXM738702 + MNXM617 | cytosol_1 | - | HLX43_12145 | -
MNXR135851_c1_r | MNXM1 + MNXM734941 + MNXM900 -> H2O + MNXM147671 | cytosol_1 | - | HLX43_11875 | -
MNXR135851_c1 | H2O + MNXM147671 -> MNXM1 + MNXM734941 + MNXM900 | cytosol_1 | - | HLX43_10535 | -
MNXR101162_c1_r | 2 MNXM1 + MNXM66 + MNXM402 -> H2O + MNXM5461 | cytosol_1 | - | HLX43_09460 | -
MNXR101162_c1 | H2O + MNXM5461 -> 2 MNXM1 + MNXM66 + MNXM402 | cytosol_1 | - | HLX43_13235 and HLX43_02415 and HLX43_13240 and HLX43_02420 | -
MNXR145718_c1_r | MNXM1 + MNXM738702 + MNXM1102150 -> MNXM5 + MNXM1104393 | cytosol_1 | - | HLX43_05430 | -
MNXR145582_c1 | MNXM123 + MNXM1104393 -> MNXM738804 + MNXM1103936 | cytosol_1 | - | HLX43_04850 | -
MNXR190914_c1 | MNXM5 + MNXM1103936 -> MNXM1 + MNXM738702 + MNXM281 | cytosol_1 | - | HLX43_04695 and HLX43_00360 | -
MNXR101141_c1_r | MNXM1 + MNXM66 + MNXM402 -> H2O + MNXM1103432 | cytosol_1 | - | HLX43_05550 and HLX43_10350 | -
MNXR135865_c1_r | 2 MNXM1 + MNXM66 + MNXM65309 -> H2O + MNXM5480 | cytosol_1 | - | HLX43_00485 | -
MNXR135865_c1 | H2O + MNXM5480 -> 2 MNXM1 + MNXM66 + MNXM65309 | cytosol_1 | - | - | -
MNXR135880_c1_r | MNXM1 + MNXM734941 + MNXM402 -> H2O + MNXM146494 | cytosol_1 | - | HLX43_13580 | -
MNXR135880_c1 | H2O + MNXM146494 -> MNXM1 + MNXM734941 + MNXM402 | cytosol_1 | - | HLX43_03100 | -
MNXR135846_c1_r | 2 MNXM1 + MNXM66 + MNXM65309 -> H2O + MNXM732146 | cytosol_1 | - | HLX43_13025 | -
MNXR135846_c1 | H2O + MNXM732146 -> 2 MNXM1 + MNXM66 + MNXM65309 | cytosol_1 | - | HLX43_05550 and HLX43_10350 | -
MNXR95613_c1_r | MNXM1 + MNXM73 + MNXM436 -> MNXM23 + MNXM344 | cytosol_1 | - | HLX43_09615 | -
MNXR113514_c1 | MNXM23 + MNXM361 -> H2O + MNXM1 + MNXM1137652 | cytosol_1 | - | HLX43_02480 | -
MNXR113514_c1_r | H2O + MNXM1 + MNXM1137652 -> MNXM23 + MNXM361 | cytosol_1 | - | - | -
MNXR188625_c1 | MNXM8 + MNXM23 + MNXM727276 -> MNXM10 + MNXM13 + MNXM1104266 | cytosol_1 | - | - | -
MNXR146428_c1_r | MNXM10 + 2 MNXM1 + MNXM740871 -> MNXM8 + MNXM739345 | cytosol_1 | - | HLX43_00845 and HLX43_01070 | -
MNXR189125_c1 | MNXM8 + H2O + MNXM728337 -> MNXM10 + MNXM729302 + MNXM1 + MNXM1103447 | cytosol_1 | - | HLX43_12840 and HLX43_08820 and HLX43_12845 | -
MNXR138245_c1_r | MNXM10 + MNXM1 + MNXM1709 -> MNXM8 + MNXM440 | cytosol_1 | - | HLX43_05550 and HLX43_10350 | -
MNXR146500_c1 | MNXM8 + MNXM2011 -> MNXM10 + MNXM1 + MNXM728348 | cytosol_1 | - | HLX43_06765 | -
MNXR144972_c1_r | MNXM10 + MNXM20 + MNXM729302 + MNXM1 -> MNXM8 + H2O + MNXM741173 | cytosol_1 | - | HLX43_14235 and HLX43_04230 | -
MNXR105361_c1 | MNXM741173 + MNXM1105116 -> H2O + MNXM11629 | cytosol_1 | - | HLX43_09645 | -
MNXR105361_c1_r | H2O + MNXM11629 -> MNXM741173 + MNXM1105116 | cytosol_1 | - | HLX43_00930 | -
MNXR100291_c1 | 2 MNXM741173 + MNXM5 -> MNXM20 + MNXM1 + MNXM37 + MNXM738702 | cytosol_1 | - | HLX43_14800 | -
MNXR145467_c1_r | MNXM1 + MNXM734941 + MNXM108 -> H2O + MNXM34810 | cytosol_1 | - | HLX43_14030 | -
MNXR145467_c1 | H2O + MNXM34810 -> MNXM1 + MNXM734941 + MNXM108 | cytosol_1 | - | HLX43_08820 and HLX43_12840 and HLX43_12845 | -
MNXR145465_c1_r | 2 MNXM1 + MNXM66 + MNXM108 -> H2O + MNXM732966 | cytosol_1 | - | HLX43_06300 | -
MNXR101165_c1_r | 2 MNXM1 + MNXM66 + MNXM108 -> H2O + MNXM5465 | cytosol_1 | - | HLX43_14235 and HLX43_04230 | -
MNXR101165_c1 | H2O + MNXM5465 -> 2 MNXM1 + MNXM66 + MNXM108 | cytosol_1 | - | HLX43_07195 | -
MNXR135857_c1_r | MNXM1 + MNXM1106891 + MNXM108 -> H2O + MNXM147675 | cytosol_1 | - | HLX43_01155 and HLX43_12110 | -
MNXR135857_c1 | H2O + MNXM147675 -> MNXM1 + MNXM1106891 + MNXM108 | cytosol_1 | - | HLX43_13700 | -
MNXR135888_c1_r | MNXM1 + MNXM1106891 + MNXM108 -> H2O + MNXM146342 | cytosol_1 | - | HLX43_06540 | -
MNXR135888_c1 | H2O + MNXM146342 -> MNXM1 + MNXM1106891 + MNXM108 | cytosol_1 | - | HLX43_12150 or HLX43_12160 | -
MNXR135850_c1_r | MNXM1 + MNXM734941 + MNXM108 -> H2O + MNXM6600 | cytosol_1 | - | HLX43_06330 | -
MNXR135850_c1 | H2O + MNXM6600 -> MNXM1 + MNXM734941 + MNXM108 | cytosol_1 | - | HLX43_05360 | -
MNXR135858_c1_r | MNXM1 + MNXM900 + MNXM1106891 -> H2O + MNXM147674 | cytosol_1 | - | HLX43_05550 and HLX43_10350 | -
MNXR135858_c1 | H2O + MNXM147674 -> MNXM1 + MNXM900 + MNXM1106891 | cytosol_1 | - | HLX43_14645 or (HLX43_03595 and HLX43_09050 and HLX43_07575) | -
MNXR100413_c1 | H2O + MNXM1106891 -> MNXM1 + MNXM66 + MNXM89612 | cytosol_1 | - | HLX43_09645 | -
MNXR135885_c1_r | MNXM1 + MNXM402 + MNXM1106891 -> H2O + MNXM146498 | cytosol_1 | - | HLX43_12495 | -
MNXR135885_c1 | H2O + MNXM146498 -> MNXM1 + MNXM402 + MNXM1106891 | cytosol_1 | - | HLX43_00485 | -
MNXR135859_c1_r | MNXM1 + MNXM1106891 + MNXM236 -> H2O + MNXM147676 | cytosol_1 | - | HLX43_12575 | -